Biosynthesis of cofactors - Agromyces mangrovi Wang et al. 2018
KEGG pathway amav01240
Organism: Agromyces mangrovi Wang et al. 2018 (Prokaryotes > Bacteria > Actinomycetota > Agromyces)
Genes are placed on KEGG's reference pathway by orthology. The organism may not use every step.
Class: Pathway map

Riboflavin biosynthesis, plants and bacteria, GTP => riboflavin/FMN/FAD (module M00125, complete in this genome)
1. GTP => 2,5-Diamino-6-(5-phospho-D-ribosylamino)pyrimidin-4(3H)-one. GTP + 4 H2O <=> Formate + 2,5-Diamino-6-(5-phospho-D-ribosylamino)pyrimidin-4(3H)-one + 2 Orthophosphate (R00425, EC 3.5.4.25). Catalysed by 3,4-dihydroxy 2-butanone 4-phosphate synthase / GTP cyclohydrolase II: ribBA (GCM10025877_26650).
2. 2,5-Diamino-6-(5-phospho-D-ribosylamino)pyrimidin-4(3H)-one => 5-Amino-6-(5'-phosphoribosylamino)uracil. 2,5-Diamino-6-(5-phospho-D-ribosylamino)pyrimidin-4(3H)-one + H2O <=> 5-Amino-6-(5'-phosphoribosylamino)uracil + Ammonia (R03459, EC 3.5.4.26). Catalysed by diaminohydroxyphosphoribosylaminopyrimidine deaminase / 5-amino-6-(5-phosphoribosylamino)uracil reductase: GCM10025877_26670.
3. 5-Amino-6-(5'-phosphoribosylamino)uracil => 5-Amino-6-(5'-phospho-D-ribitylamino)uracil. 5-Amino-6-(5'-phospho-D-ribitylamino)uracil + NADP+ <=> 5-Amino-6-(5'-phosphoribosylamino)uracil + NADPH + H+ (R03458, EC 1.1.1.193). Catalysed by diaminohydroxyphosphoribosylaminopyrimidine deaminase / 5-amino-6-(5-phosphoribosylamino)uracil reductase: GCM10025877_26670.
4. 5-Amino-6-(5'-phospho-D-ribitylamino)uracil => 5-Amino-6-(1-D-ribitylamino)uracil. 5-Amino-6-(5'-phospho-D-ribitylamino)uracil + H2O <=> 5-Amino-6-(1-D-ribitylamino)uracil + Orthophosphate (R07280, EC 3.1.3.104). Catalysed by 5-amino-6-(5-phospho-D-ribitylamino)uracil phosphatase: GCM10025877_18910.
5. New starting compound: D-Ribulose 5-phosphate => L-3,4-Dihydroxybutan-2-one 4-phosphate. D-Ribulose 5-phosphate <=> L-3,4-Dihydroxybutan-2-one 4-phosphate + Formate (R07281, EC 4.1.99.12). Catalysed by 3,4-dihydroxy 2-butanone 4-phosphate synthase / GTP cyclohydrolase II: ribBA.
6. 5-Amino-6-(1-D-ribitylamino)uracil + L-3,4-Dihydroxybutan-2-one 4-phosphate => 6,7-Dimethyl-8-(D-ribityl)lumazine. 5-Amino-6-(1-D-ribitylamino)uracil + L-3,4-Dihydroxybutan-2-one 4-phosphate <=> 6,7-Dimethyl-8-(D-ribityl)lumazine + 2 H2O + Orthophosphate (R04457, EC 2.5.1.78). Catalysed by 6,7-dimethyl-8-ribityllumazine synthase: ribH (GCM10025877_26640).
7. 6,7-Dimethyl-8-(D-ribityl)lumazine => Riboflavin. 2 6,7-Dimethyl-8-(D-ribityl)lumazine <=> Riboflavin + 5-Amino-6-(1-D-ribitylamino)uracil (R00066, EC 2.5.1.9). Catalysed by riboflavin synthase: ribE (GCM10025877_26660).
8. Riboflavin => FMN. ATP + Riboflavin <=> ADP + FMN (R00549, EC 2.7.1.26). Catalysed by riboflavin kinase / FMN adenylyltransferase: GCM10025877_10890, GCM10025877_29280.
9. FMN => FAD. ATP + FMN <=> Diphosphate + FAD (R00161, EC 2.7.7.2). Catalysed by riboflavin kinase / FMN adenylyltransferase: GCM10025877_10890, GCM10025877_29280.

Siroheme biosynthesis, glutamyl-tRNA => siroheme (module M00846, complete in this genome)
1. L-Glutamyl-tRNA(Glu) => (S)-4-Amino-5-oxopentanoate. L-Glutamyl-tRNA(Glu) + NADPH + H+ <=> (S)-4-Amino-5-oxopentanoate + tRNA(Glu) + NADP+ (R04109, EC 1.2.1.70). Catalysed by glutamyl-tRNA reductase: GCM10025877_17170.
2. (S)-4-Amino-5-oxopentanoate => 5-Aminolevulinate. 5-Aminolevulinate <=> (S)-4-Amino-5-oxopentanoate (R02272, EC 5.4.3.8). Catalysed by glutamate-1-semialdehyde 2,1-aminomutase: hemL (GCM10025877_17310).
3. 5-Aminolevulinate => Porphobilinogen. 2 5-Aminolevulinate <=> Porphobilinogen + 2 H2O (R00036, EC 4.2.1.24). Catalysed by porphobilinogen synthase: GCM10025877_17300.
4. Porphobilinogen => Hydroxymethylbilane. 4 Porphobilinogen + H2O <=> Hydroxymethylbilane + 4 Ammonia (R00084, EC 2.5.1.61). Catalysed by hydroxymethylbilane synthase: hemC1 (GCM10025877_17270).
5. Hydroxymethylbilane => Uroporphyrinogen III. Hydroxymethylbilane <=> Uroporphyrinogen III + H2O (R03165, EC 4.2.1.75). Catalysed by uroporphyrinogen-III synthase: GCM10025877_16440.
6. Uroporphyrinogen III => Precorrin 2. 2 S-Adenosyl-L-methionine + Uroporphyrinogen III <=> 2 S-Adenosyl-L-homocysteine + Precorrin 2 (R03194, EC 2.1.1.107). Catalysed by uroporphyrin-III C-methyltransferase / precorrin-2 dehydrogenase / sirohydrochlorin ferrochelatase: GCM10025877_16430.
7. Precorrin 2 => Sirohydrochlorin. Precorrin 2 + NAD+ <=> Sirohydrochlorin + NADH + H+ (R03947, EC 1.3.1.76). Catalysed by uroporphyrin-III C-methyltransferase / precorrin-2 dehydrogenase / sirohydrochlorin ferrochelatase: GCM10025877_16430.
8. Sirohydrochlorin => Siroheme. Siroheme + 2 H+ <=> Fe2+ + Sirohydrochlorin (R02864, EC 4.99.1.4). Catalysed by uroporphyrin-III C-methyltransferase / precorrin-2 dehydrogenase / sirohydrochlorin ferrochelatase: GCM10025877_16430.

Pyrimidine ribonucleotide biosynthesis, UMP => UDP/UTP,CDP/CTP (module M00052, complete in this genome)
1. UMP <=> UDP. ATP + UMP <=> ADP + UDP (R00158, EC 2.7.4.22). Catalysed by uridylate kinase: pyrH (GCM10025877_01410).
2. UDP <=> UTP. ATP + UDP <=> ADP + UTP (R00156, EC 2.7.4.6). Catalysed by nucleoside-diphosphate kinase: ndk (GCM10025877_33820).
3. UTP => CTP. ATP + UTP + Ammonia <=> ADP + Orthophosphate + CTP (R00571, EC 6.3.4.2). Catalysed by CTP synthase: pyrG (GCM10025877_30720). Alternatively: ATP + UTP + L-Glutamine + H2O <=> ADP + Orthophosphate + CTP + L-Glutamate (R00573, EC 6.3.4.2). Catalysed by CTP synthase: pyrG.
4. CTP <=> CDP. ATP + CDP <=> ADP + CTP (R00570, EC 2.7.4.6). Catalysed by nucleoside-diphosphate kinase: ndk.

NAD biosynthesis, aspartate => quinolinate => NAD (module M00115, complete in this genome)
1. L-Aspartate => Iminoaspartate. L-Aspartate + Oxygen <=> Iminoaspartate + Hydrogen peroxide (R00481, EC 1.4.3.16). Catalysed by L-aspartate oxidase: GCM10025877_03770.
2. Iminoaspartate => Quinolinate. Quinolinate + 2 H2O + Orthophosphate <=> Iminoaspartate + Glycerone phosphate (R04292, EC 2.5.1.72). Catalysed by quinolinate synthase: nadA (GCM10025877_03760).
3. Quinolinate => Nicotinate D-ribonucleotide. Nicotinate D-ribonucleotide + Diphosphate + CO2 <=> Quinolinate + 5-Phospho-alpha-D-ribose 1-diphosphate (R03348, EC 2.4.2.19). Catalysed by nicotinate-nucleotide pyrophosphorylase (carboxylating): GCM10025877_03780.
4. Nicotinate D-ribonucleotide => Deamino-NAD+. ATP + Nicotinate D-ribonucleotide <=> Diphosphate + Deamino-NAD+ (R03005, EC 2.7.7.18). Catalysed by nicotinate-nucleotide adenylyltransferase: nadD (GCM10025877_33710).
5. Deamino-NAD+ => NAD+. ATP + Deamino-NAD+ + Ammonia <=> AMP + Diphosphate + NAD+ (R00189, EC 6.3.1.5). Catalysed by NAD+ synthase: nadE (GCM10025877_01030).

Coenzyme A biosynthesis, pantothenate => CoA (module M00120, complete in this genome)
1. Pantothenate => D-4'-Phosphopantothenate. ATP + Pantothenate <=> ADP + D-4'-Phosphopantothenate (R03018, EC 2.7.1.33). Catalysed by type I pantothenate kinase: coaA (GCM10025877_07840).
2. D-4'-Phosphopantothenate => (R)-4'-Phosphopantothenoyl-L-cysteine. CTP + D-4'-Phosphopantothenate + L-Cysteine <=> CMP + Diphosphate + (R)-4'-Phosphopantothenoyl-L-cysteine (R04231, EC 6.3.2.5). Catalysed by phosphopantothenoylcysteine decarboxylase / phosphopantothenate---cysteine ligase: GCM10025877_00030, GCM10025877_34470.
3. (R)-4'-Phosphopantothenoyl-L-cysteine => Pantetheine 4'-phosphate. (R)-4'-Phosphopantothenoyl-L-cysteine <=> Pantetheine 4'-phosphate + CO2 (R03269, EC 4.1.1.36). Catalysed by phosphopantothenoylcysteine decarboxylase / phosphopantothenate---cysteine ligase: GCM10025877_00030, GCM10025877_34470.
4. Pantetheine 4'-phosphate => Dephospho-CoA. ATP + Pantetheine 4'-phosphate <=> Diphosphate + Dephospho-CoA (R03035, EC 2.7.7.3). Catalysed by pantetheine-phosphate adenylyltransferase: coaD (GCM10025877_01770).
5. Dephospho-CoA => CoA. ATP + Dephospho-CoA <=> ADP + CoA (R00130, EC 2.7.1.24). Catalysed by dephospho-CoA kinase: coaE (GCM10025877_34190).

Adenine ribonucleotide biosynthesis, IMP => ADP,ATP (module M00049, complete in this genome)
1. IMP => N6-(1,2-Dicarboxyethyl)-AMP. GTP + IMP + L-Aspartate <=> GDP + Orthophosphate + N6-(1,2-Dicarboxyethyl)-AMP (R01135, EC 6.3.4.4). Catalysed by adenylosuccinate synthase: GCM10025877_12870.
2. N6-(1,2-Dicarboxyethyl)-AMP => AMP. N6-(1,2-Dicarboxyethyl)-AMP <=> Fumarate + AMP (R01083, EC 4.3.2.2). Catalysed by adenylosuccinate lyase: GCM10025877_15150.
3. AMP => ADP. ATP + AMP <=> 2 ADP (R00127, EC 2.7.4.3). Catalysed by adenylate kinase: adk (GCM10025877_08040).
4. ADP => ATP. ATP + NDP <=> ADP + Nucleoside triphosphate (R00331, EC 2.7.4.6). Catalysed by nucleoside-diphosphate kinase: ndk.

Lipoic acid biosynthesis, plants and bacteria, octanoyl-ACP => dihydrolipoyl-E2/H (module M00881, complete in this genome)
1. Octanoyl-[acp] => [Lipoyl-carrier protein E2]-N6-octanoyl-L-lysine. Octanoyl-[acp] + Lipoyl-carrier protein E2 <=> [Lipoyl-carrier protein E2]-N6-octanoyl-L-lysine + Acyl-carrier protein (R12427, EC 2.3.1.181). Catalysed by lipoyl(octanoyl) transferase: lipB (GCM10025877_32500).
2. [Lipoyl-carrier protein E2]-N6-octanoyl-L-lysine => Enzyme N6-(dihydrolipoyl)lysine. [Lipoyl-carrier protein E2]-N6-octanoyl-L-lysine + [Fe-S] cluster scaffold protein carrying a [4Fe-4S]2+ cluster + 2 S-Adenosyl-L-methionine + 2 Reduced [2Fe-2S] ferredoxin + 8 H+ <=> Enzyme N6-(dihydrolipoyl)lysine + [Fe-S] cluster scaffold protein + 2 Hydrogen sulfide + 4 Fe2+ + 2 L-Methionine + 2 5'-Deoxyadenosine + 2 Oxidized [2Fe-2S] ferredoxin (R12423, EC 2.8.1.8). Catalysed by lipoyl synthase: lipA (GCM10025877_32490).
3. From the substrate of step 1: Octanoyl-[acp] => [Glycine cleavage system H]-N6-octanoyl-L-lysine. Octanoyl-[acp] + Glycine cleavage system H <=> [Glycine cleavage system H]-N6-octanoyl-L-lysine + Acyl-carrier protein (R12428, EC 2.3.1.181). Catalysed by lipoyl(octanoyl) transferase: lipB.
4. [Glycine cleavage system H]-N6-octanoyl-L-lysine => Dihydrolipoylprotein. [Glycine cleavage system H]-N6-octanoyl-L-lysine + [Fe-S] cluster scaffold protein carrying a [4Fe-4S]2+ cluster + 2 S-Adenosyl-L-methionine + 2 Reduced [2Fe-2S] ferredoxin + 8 H+ <=> Dihydrolipoylprotein + [Fe-S] cluster scaffold protein + 2 Hydrogen sulfide + 4 Fe2+ + 2 L-Methionine + 2 5'-Deoxyadenosine + 2 Oxidized [2Fe-2S] ferredoxin (R12424, EC 2.8.1.8). Catalysed by lipoyl synthase: lipA.

Heme biosynthesis, plants and bacteria, glutamate => heme (module M00121, partly present)
1. L-Glutamate => L-Glutamyl-tRNA(Glu). tRNA(Glu) + L-Glutamate + ATP <=> L-Glutamyl-tRNA(Glu) + Diphosphate + AMP (R05578, EC 6.1.1.17). Catalysed by glutamyl-tRNA synthetase: gltX (GCM10025877_02220).
2. L-Glutamyl-tRNA(Glu) => (S)-4-Amino-5-oxopentanoate. Reaction R04109 (GCM10025877_17170), as in step 1 of module M00846.
3. (S)-4-Amino-5-oxopentanoate => 5-Aminolevulinate. Reaction R02272 (hemL), as in step 2 of module M00846.
4. 5-Aminolevulinate => Porphobilinogen. Reaction R00036 (GCM10025877_17300), as in step 3 of module M00846.
5. Porphobilinogen => Hydroxymethylbilane. Reaction R00084 (hemC1), as in step 4 of module M00846.
6. Hydroxymethylbilane => Uroporphyrinogen III. Reaction R03165 (GCM10025877_16440), as in step 5 of module M00846.
7. Uroporphyrinogen III => Coproporphyrinogen III. Uroporphyrinogen III <=> Coproporphyrinogen III + 4 CO2 (R03197, EC 4.1.1.37). Catalysed by uroporphyrinogen decarboxylase: hemE (GCM10025877_17190).
8. Coproporphyrinogen III => Protoporphyrinogen IX. Reaction R03220 or R06895. No gene is listed for this step.
9. Protoporphyrinogen IX => Protoporphyrin. Protoporphyrinogen IX + 3 Oxygen <=> Protoporphyrin + 3 Hydrogen peroxide (R03222, EC 1.3.3.4). Catalysed by protoporphyrinogen/coproporphyrinogen III oxidase: GCM10025877_17200.
10. Protoporphyrin => Heme. Protoporphyrin + Fe2+ <=> Heme + 2 H+ (R00310, EC 4.98.1.1). Catalysed by protoporphyrin/coproporphyrin ferrochelatase: hemH (GCM10025877_17260).

Menaquinone biosynthesis, chorismate (+ polyprenyl-PP) => menaquinol (module M00116, partly present)
1. Chorismate <=> Isochorismate (R01717, EC 5.4.4.2). Catalysed by menaquinone-specific isochorismate synthase: GCM10025877_19670.
2. Isochorismate => 2-Succinyl-5-enolpyruvyl-6-hydroxy-3-cyclohexene-1-carboxylate. Isochorismate + 2-Oxoglutarate <=> 2-Succinyl-5-enolpyruvyl-6-hydroxy-3-cyclohexene-1-carboxylate + CO2 (R08165, EC 2.2.1.9). Catalysed by 2-succinyl-5-enolpyruvyl-6-hydroxy-3-cyclohexene-1-carboxylate synthase: menD (GCM10025877_19650).
3. 2-Succinyl-5-enolpyruvyl-6-hydroxy-3-cyclohexene-1-carboxylate => (1R,6R)-6-Hydroxy-2-succinylcyclohexa-2,4-diene-1-carboxylate. Reaction R08166. No gene is listed for this step.
4. (1R,6R)-6-Hydroxy-2-succinylcyclohexa-2,4-diene-1-carboxylate => 2-Succinylbenzoate. 2-Succinylbenzoate + H2O <=> (1R,6R)-6-Hydroxy-2-succinylcyclohexa-2,4-diene-1-carboxylate (R04031, EC 4.2.1.113). Catalysed by o-succinylbenzoate synthase: menC_1 (GCM10025877_19580), menC_2 (GCM10025877_25610).
5. 2-Succinylbenzoate => 2-Succinylbenzoyl-CoA. ATP + 2-Succinylbenzoate + CoA <=> AMP + Diphosphate + 2-Succinylbenzoyl-CoA (R04030, EC 6.2.1.26). Catalysed by o-succinylbenzoate---CoA ligase: menE (GCM10025877_19600).
6. 2-Succinylbenzoyl-CoA => 1,4-Dihydroxy-2-naphthoyl-CoA. 2-Succinylbenzoyl-CoA <=> 1,4-Dihydroxy-2-naphthoyl-CoA + H2O (R07263, EC 4.1.3.36). Catalysed by naphthoate synthase: menB (GCM10025877_19590).
7. 1,4-Dihydroxy-2-naphthoyl-CoA => 1,4-Dihydroxy-2-naphthoate. 1,4-Dihydroxy-2-naphthoyl-CoA + H2O <=> 1,4-Dihydroxy-2-naphthoate + CoA (R07262, EC 3.1.2.28). Catalysed by 1,4-dihydroxy-2-naphthoyl-CoA hydrolase: GCM10025877_12060.
8. 1,4-Dihydroxy-2-naphthoate + all-trans-Polyprenyl diphosphate => Demethylmenaquinol. all-trans-Polyprenyl diphosphate + 1,4-Dihydroxy-2-naphthoate <=> Demethylmenaquinol + Diphosphate + CO2 (R10757, EC 2.5.1.74). Catalysed by 1,4-dihydroxy-2-naphthoate polyprenyltransferase: menA (GCM10025877_19620).
9. Demethylmenaquinol => Menaquinol. Demethylmenaquinol + S-Adenosyl-L-methionine <=> Menaquinol + S-Adenosyl-L-homocysteine (R09736, EC 2.1.1.163). Catalysed by demethylmenaquinone methyltransferase / 2-methoxy-6-polyprenyl-1,4-benzoquinol methylase: menG (GCM10025877_19690).

Heme biosynthesis, bacteria, glutamyl-tRNA => coproporphyrin III => heme (module M00926, partly present)
1. L-Glutamyl-tRNA(Glu) => (S)-4-Amino-5-oxopentanoate. Reaction R04109 (GCM10025877_17170), as in step 1 of module M00846.
2. (S)-4-Amino-5-oxopentanoate => 5-Aminolevulinate. Reaction R02272 (hemL), as in step 2 of module M00846.
3. 5-Aminolevulinate => Porphobilinogen. Reaction R00036 (GCM10025877_17300), as in step 3 of module M00846.
4. Porphobilinogen => Hydroxymethylbilane. Reaction R00084 (hemC1), as in step 4 of module M00846.
5. Hydroxymethylbilane => Uroporphyrinogen III. Reaction R03165 (GCM10025877_16440), as in step 5 of module M00846.
6. Uroporphyrinogen III => Coproporphyrinogen III. Reaction R03197 (hemE), as in step 7 of module M00121.
7. Coproporphyrinogen III => Coproporphyrin III. Coproporphyrinogen III + 3 Oxygen <=> Coproporphyrin III + 3 Hydrogen peroxide (R04178, EC 1.3.3.15). Catalysed by protoporphyrinogen/coproporphyrinogen III oxidase: GCM10025877_17200.
8. Coproporphyrin III => Fe-coproporphyrin III. Fe-coproporphyrin III + 2 H+ <=> Coproporphyrin III + Fe2+ (R11329, EC 4.99.1.9). Catalysed by protoporphyrin/coproporphyrin ferrochelatase: hemH.
9. Fe-coproporphyrin III => Heme. Reaction R11522. No gene is listed for this step.

Tetrahydrofolate biosynthesis, mediated by ribA and trpF, GTP => THF (module M00840, partly present)
1. GTP => 2,5-Diamino-6-(5-phospho-D-ribosylamino)pyrimidin-4(3H)-one. Reaction R00425 (ribBA), as in step 1 of module M00125.
2. 2,5-Diamino-6-(5-phospho-D-ribosylamino)pyrimidin-4(3H)-one => Dihydroneopterin phosphate. Reaction R11072. No gene is listed for this step.
3. Dihydroneopterin phosphate => 7,8-Dihydroneopterin. Reaction R04621. No gene is listed for this step.
4. 7,8-Dihydroneopterin => 6-(Hydroxymethyl)-7,8-dihydropterin. 7,8-Dihydroneopterin <=> Glycolaldehyde + 6-(Hydroxymethyl)-7,8-dihydropterin (R03504, EC 4.1.2.25). Catalysed by 7,8-dihydroneopterin aldolase/epimerase/oxygenase: folB (GCM10025877_09080).
5. 6-(Hydroxymethyl)-7,8-dihydropterin => 6-Hydroxymethyl-7,8-dihydropterin diphosphate. ATP + 6-(Hydroxymethyl)-7,8-dihydropterin <=> AMP + 6-Hydroxymethyl-7,8-dihydropterin diphosphate (R03503, EC 2.7.6.3). Catalysed by 2-amino-4-hydroxy-6-hydroxymethyldihydropteridine diphosphokinase: GCM10025877_09070.
6. From the product of step 4: 6-(Hydroxymethyl)-7,8-dihydropterin => Dihydropteroate. 6-(Hydroxymethyl)-7,8-dihydropterin + 4-Aminobenzoate <=> Dihydropteroate + H2O (R03066, EC 2.5.1.15). Catalysed by dihydropteroate synthase: GCM10025877_09090.
7. From the product of step 5: 6-Hydroxymethyl-7,8-dihydropterin diphosphate => Dihydropteroate. 6-Hydroxymethyl-7,8-dihydropterin diphosphate + 4-Aminobenzoate <=> Diphosphate + Dihydropteroate (R03067, EC 2.5.1.15). Catalysed by dihydropteroate synthase: GCM10025877_09090.
8. Dihydropteroate => Dihydrofolate. ATP + Dihydropteroate + L-Glutamate <=> ADP + Orthophosphate + Dihydrofolate (R02237, EC 6.3.2.12, 6.3.2.17). Catalysed by dihydrofolate synthase / folylpolyglutamate synthase: GCM10025877_33840.
9. Dihydrofolate <=> Tetrahydrofolate. Tetrahydrofolate + NAD+ <=> Dihydrofolate + NADH + H+ (R00936, EC 1.5.1.3). Catalysed by dihydrofolate reductase: GCM10025877_30100. Alternatively: Tetrahydrofolate + NADP+ <=> Dihydrofolate + NADPH + H+ (R00939, EC 1.5.1.3). Catalysed by dihydrofolate reductase: GCM10025877_30100.

De novo pyrimidine biosynthesis, glutamine (+ PRPP) => UMP (module M00051, partly present)
1. L-Glutamine => Carbamoyl phosphate. 2 ATP + L-Glutamine + HCO3- + H2O <=> 2 ADP + Orthophosphate + L-Glutamate + Carbamoyl phosphate (R00575, EC 6.3.5.5). Catalysed by carbamoyl-phosphate synthase large subunit: carB_1 (GCM10025877_00070), carB_2 (GCM10025877_34510); carbamoyl-phosphate synthase small subunit: GCM10025877_00080, carA (GCM10025877_34520).
2. Carbamoyl phosphate => N-Carbamoyl-L-aspartate. Carbamoyl phosphate + L-Aspartate <=> Orthophosphate + N-Carbamoyl-L-aspartate (R01397, EC 2.1.3.2). Catalysed by aspartate carbamoyltransferase catalytic subunit: pyrB_1 (GCM10025877_00110), pyrB_2 (GCM10025877_34550).
3. N-Carbamoyl-L-aspartate => (S)-Dihydroorotate. (S)-Dihydroorotate + H2O <=> N-Carbamoyl-L-aspartate (R01993, EC 3.5.2.3). Catalysed by dihydroorotase: GCM10025877_00090, GCM10025877_13410, pyrC (GCM10025877_34540).
4. (S)-Dihydroorotate => Orotate. (S)-Dihydroorotate + Quinone <=> Orotate + Hydroquinone (R01868, EC 1.3.5.2). Catalysed by dihydroorotate dehydrogenase: pyrD (GCM10025877_31660).
5. Orotate + 5-Phospho-alpha-D-ribose 1-diphosphate => Orotidine 5'-phosphate. Orotidine 5'-phosphate + Diphosphate <=> Orotate + 5-Phospho-alpha-D-ribose 1-diphosphate (R01870, EC 2.4.2.10). Catalysed by orotate phosphoribosyltransferase: pyrE (GCM10025877_13070).
6. Orotidine 5'-phosphate => UMP. Orotidine 5'-phosphate <=> UMP + CO2 (R00965, EC 4.1.1.23). Catalysed by orotidine-5'-phosphate decarboxylase: pyrF_1 (GCM10025877_00060), pyrF_2 (GCM10025877_34500).

NAD biosynthesis, tryptophan => quinolinate => NAD (module M00912, partly present)
1. L-Tryptophan => L-Formylkynurenine. L-Tryptophan + Oxygen <=> L-Formylkynurenine (R00678, EC 1.13.11.11). Catalysed by tryptophan 2,3-dioxygenase: kynA (GCM10025877_12170).
2. L-Formylkynurenine => L-Kynurenine. Reaction R01959. No gene is listed for this step.
3. L-Kynurenine => 3-Hydroxy-L-kynurenine. Reaction R01960. No gene is listed for this step.
4. 3-Hydroxy-L-kynurenine => 3-Hydroxyanthranilate. 3-Hydroxy-L-kynurenine + H2O <=> 3-Hydroxyanthranilate + L-Alanine (R02668, EC 3.7.1.3). Catalysed by kynureninase: GCM10025877_12190.
5. 3-Hydroxyanthranilate => 2-Amino-3-carboxymuconate semialdehyde. Reaction R02665. No gene is listed for this step.
6. 2-Amino-3-carboxymuconate semialdehyde => Quinolinate. Quinolinate + H2O <=> 2-Amino-3-carboxymuconate semialdehyde (R04293). Non-enzymatic.
7. Quinolinate => Nicotinate D-ribonucleotide. Reaction R03348 (GCM10025877_03780), as in step 3 of module M00115.
8. Nicotinate D-ribonucleotide => Deamino-NAD+. Reaction R03005 (nadD), as in step 4 of module M00115.
9. Deamino-NAD+ => NAD+. Reaction R00189 (nadE), as in step 5 of module M00115.

Ascorbate biosynthesis, animals, glucose-1P => ascorbate (module M00129, partly present)
1. D-Glucose 1-phosphate => UDP-glucose. UTP + D-Glucose 1-phosphate <=> Diphosphate + UDP-glucose (R00289, EC 2.7.7.9). Catalysed by UTP--glucose-1-phosphate uridylyltransferase: GCM10025877_05740.
2. UDP-glucose => UDP-glucuronate. UDP-glucose + H2O + 2 NAD+ <=> UDP-glucuronate + 2 NADH + 2 H+ (R00286, EC 1.1.1.22). Catalysed by UDPglucose 6-dehydrogenase: GCM10025877_26200.
3. UDP-glucuronate => beta-D-Glucuronoside. Reaction R01383. No gene is listed for this step.
4. beta-D-Glucuronoside => D-Glucuronate. H2O + beta-D-Glucuronoside <=> D-Glucuronate + Alcohol (R01478, EC 3.2.1.31). Catalysed by beta-glucuronidase: GCM10025877_09480.
5. D-Glucuronate => L-Gulonate. Reaction R01481. No gene is listed for this step.
6. L-Gulonate => L-Gulono-1,4-lactone. L-Gulono-1,4-lactone + H2O <=> L-Gulonate (R02933, EC 3.1.1.17). Catalysed by gluconolactonase: GCM10025877_18580.
7. L-Gulono-1,4-lactone => Ascorbate. Reaction R03184 then R00647 or R10053. No gene is listed for this step.

Pantothenate biosynthesis, valine/L-aspartate => pantothenate (module M00119, partly present)
1. L-Valine <=> 3-Methyl-2-oxobutanoic acid. L-Valine + 2-Oxoglutarate <=> 3-Methyl-2-oxobutanoic acid + L-Glutamate (R01214, EC 2.6.1.42). Catalysed by branched-chain amino acid aminotransferase: ilvE (GCM10025877_02240).
2. 3-Methyl-2-oxobutanoic acid => 2-Dehydropantoate. 5,10-Methylenetetrahydrofolate + 3-Methyl-2-oxobutanoic acid + H2O <=> Tetrahydrofolate + 2-Dehydropantoate (R01226, EC 2.1.2.11). Catalysed by 3-methyl-2-oxobutanoate hydroxymethyltransferase: panB (GCM10025877_32430).
3. 2-Dehydropantoate => (R)-Pantoate. (R)-Pantoate + NADP+ <=> 2-Dehydropantoate + NADPH + H+ (R02472, EC 1.1.1.169). Catalysed by 2-dehydropantoate 2-reductase: GCM10025877_22410, GCM10025877_29240.
4. New starting compound: L-Aspartate => beta-Alanine. Reaction R00489. No gene is listed for this step.
5. (R)-Pantoate + beta-Alanine => Pantothenate. ATP + (R)-Pantoate + beta-Alanine <=> AMP + Diphosphate + Pantothenate (R02473, EC 6.3.2.1). Catalysed by pantoate--beta-alanine ligase: panC (GCM10025877_09030).

Molybdenum cofactor biosynthesis, GTP => molybdenum cofactor (module M00880, partly present)
1. GTP => (8S)-3',8-Cyclo-7,8-dihydroguanosine 5'-triphosphate. GTP + S-Adenosyl-L-methionine + Reduced acceptor <=> (8S)-3',8-Cyclo-7,8-dihydroguanosine 5'-triphosphate + 5'-Deoxyadenosine + L-Methionine + Acceptor (R09394, EC 4.1.99.22). Catalysed by GTP 3',8-cyclase: moaA (GCM10025877_25080).
2. (8S)-3',8-Cyclo-7,8-dihydroguanosine 5'-triphosphate => Precursor Z. (8S)-3',8-Cyclo-7,8-dihydroguanosine 5'-triphosphate + H2O <=> Precursor Z + Diphosphate (R11372, EC 4.6.1.17). Catalysed by cyclic pyranopterin monophosphate synthase: GCM10025877_24970.
3. Precursor Z => Molybdopterin. Precursor Z + 2 Thiocarboxy-[sulfur-carrier protein] <=> Molybdopterin + 2 Sulfur-carrier protein (R09395, EC 2.8.1.12). Catalysed by molybdopterin synthase catalytic subunit: moaE (GCM10025877_24980).
4. Molybdopterin => Adenylated molybdopterin. Reaction R09726. No gene is listed for this step.
5. Adenylated molybdopterin => Molybdoenzyme molybdenum cofactor. Adenylated molybdopterin + Molybdate <=> Molybdoenzyme molybdenum cofactor + AMP + H2O (R09735, EC 2.10.1.1). Catalysed by molybdopterin molybdotransferase: moeA (GCM10025877_24960), GCM10025877_25100.

C1-unit interconversion, prokaryotes (module M00140, partly present)
1. Tetrahydrofolate => 5,10-Methylenetetrahydrofolate. 5,10-Methylenetetrahydrofolate + Glycine + H2O <=> Tetrahydrofolate + L-Serine (R00945, EC 2.1.2.1). Catalysed by glycine hydroxymethyltransferase: glyA (GCM10025877_06880).
2. 5,10-Methylenetetrahydrofolate <=> 5,10-Methenyltetrahydrofolate. 5,10-Methylenetetrahydrofolate + NADP+ <=> 5,10-Methenyltetrahydrofolate + NADPH (R01220, EC 1.5.1.5). Catalysed by methylenetetrahydrofolate dehydrogenase (NADP+) / methenyltetrahydrofolate cyclohydrolase: folD (GCM10025877_06870).
3. 5,10-Methenyltetrahydrofolate <=> 10-Formyltetrahydrofolate. 5,10-Methenyltetrahydrofolate + H2O <=> 10-Formyltetrahydrofolate + H+ (R01655, EC 3.5.4.9). Catalysed by methylenetetrahydrofolate dehydrogenase (NADP+) / methenyltetrahydrofolate cyclohydrolase: folD.
4. 10-Formyltetrahydrofolate => Tetrahydrofolate. Reaction R00943. No gene is listed for this step.

Further reactions
* Malonyl-[acp] methyl ester => 3-Ketoglutaryl-[acp] methyl ester. Malonyl-[acp] methyl ester + Malonyl-[acyl-carrier protein] <=> 3-Ketoglutaryl-[acp] methyl ester + CO2 + Acyl-carrier protein (R10115, EC 2.3.1.179). Catalysed by 3-oxoacyl-[acyl-carrier-protein] synthase II: GCM10025877_32320.
* 3-Ketoglutaryl-[acp] methyl ester => 3-Hydroxyglutaryl-[acp] methyl ester. 3-Ketoglutaryl-[acp] methyl ester + NADPH + H+ <=> 3-Hydroxyglutaryl-[acp] methyl ester + NADP+ (R10116, EC 1.1.1.100). Catalysed by 3-oxoacyl-[acyl-carrier protein] reductase: GCM10025877_12450, GCM10025877_33440.
* Glutaryl-[acp] methyl ester => 3-Ketopimeloyl-[acp] methyl ester. Glutaryl-[acp] methyl ester + Malonyl-[acyl-carrier protein] <=> 3-Ketopimeloyl-[acp] methyl ester + CO2 + Acyl-carrier protein (R10119, EC 2.3.1.179). Catalysed by 3-oxoacyl-[acyl-carrier-protein] synthase II: GCM10025877_32320.
* 3-Ketopimeloyl-[acp] methyl ester => 3-Hydroxypimeloyl-[acp] methyl ester. 3-Ketopimeloyl-[acp] methyl ester + NADPH + H+ <=> 3-Hydroxypimeloyl-[acp] methyl ester + NADP+ (R10120, EC 1.1.1.100). Catalysed by 3-oxoacyl-[acyl-carrier protein] reductase: GCM10025877_12450, GCM10025877_33440.
* Thiamin monophosphate => Thiamin diphosphate. ATP + Thiamin monophosphate <=> ADP + Thiamin diphosphate (R00617, EC 2.7.4.16). Catalysed by thiamine-monophosphate kinase: thiL (GCM10025877_01810).
* 2-Methoxy-6-all-trans-polyprenyl-1,4-benzoquinol => 5-Methoxy-2-methyl-3-(all-trans-polyprenyl)benzene-1,4-diol. S-Adenosyl-L-methionine + 2-Methoxy-6-all-trans-polyprenyl-1,4-benzoquinol <=> S-Adenosyl-L-homocysteine + 5-Methoxy-2-methyl-3-(all-trans-polyprenyl)benzene-1,4-diol (R09737, EC 2.1.1.201). Catalysed by demethylmenaquinone methyltransferase / 2-methoxy-6-polyprenyl-1,4-benzoquinol methylase: menG.
* D-Fructose 6-phosphate => D-Mannose 6-phosphate. D-Mannose 6-phosphate <=> D-Fructose 6-phosphate (R00772, EC 5.3.1.8). Catalysed by mannose-6-phosphate isomerase: GCM10025877_27380.
* 2-Oxo-3-hydroxy-4-phosphobutanoate <=> O-Phospho-4-hydroxy-L-threonine. O-Phospho-4-hydroxy-L-threonine + 2-Oxoglutarate <=> 2-Oxo-3-hydroxy-4-phosphobutanoate + L-Glutamate (R05085, EC 2.6.1.52). Catalysed by phosphoserine aminotransferase: serC (GCM10025877_05990).
* Pyridoxine phosphate => Pyridoxal phosphate. Pyridoxine phosphate + Oxygen <=> Hydrogen peroxide + Pyridoxal phosphate (R00278, EC 1.4.3.5). Catalysed by pyridoxamine 5'-phosphate oxidase: pdxH (GCM10025877_07520).
* (2S)-2-Phospholactate => (2S)-Lactyl-2-diphospho-5'-guanosine. (2S)-2-Phospholactate + GTP <=> (2S)-Lactyl-2-diphospho-5'-guanosine + Diphosphate (R09397, EC 2.7.7.68). Catalysed by 2-phospho-L-lactate/phosphoenolpyruvate guanylyltransferase: cofC (GCM10025877_13550).
* (2S)-Lactyl-2-diphospho-5'-guanosine + 7,8-Didemethyl-8-hydroxy-5-deazariboflavin => Coenzyme F420-0. 7,8-Didemethyl-8-hydroxy-5-deazariboflavin + (2S)-Lactyl-2-diphospho-5'-guanosine <=> Coenzyme F420-0 + GMP (R09398, EC 2.7.8.28). Catalysed by LPPG:FO 2-phospho-L-lactate transferase: cofD (GCM10025877_13280).
* (2R)-O-Phospho-3-sulfolactate => (2R)-3-Sulfolactate. (2R)-O-Phospho-3-sulfolactate + H2O <=> (2R)-3-Sulfolactate + Orthophosphate (R05789, EC 3.1.3.71). Catalysed by 2-phosphosulfolactate phosphatase: GCM10025877_08500.
* 3-Aminopropanal => beta-Alanine. 3-Aminopropanal + NAD+ + H2O <=> beta-Alanine + NADH + H+ (R00904, EC 1.2.1.3). Catalysed by aldehyde dehydrogenase (NAD+): GCM10025877_29320.
* D-Ribose 5-phosphate + D-Glyceraldehyde 3-phosphate + L-Glutamine => Pyridoxal phosphate. D-Ribose 5-phosphate + D-Glyceraldehyde 3-phosphate + L-Glutamine <=> Pyridoxal phosphate + L-Glutamate + 3 H2O + Orthophosphate (R10089, EC 4.3.3.6). Catalysed by pyridoxal 5'-phosphate synthase pdxS subunit: pdxS_1 (GCM10025877_00420), pdxS_2 (GCM10025877_34870); pyridoxal 5'-phosphate synthase pdxT subunit: pdxT_1 (GCM10025877_00410), pdxT_2 (GCM10025877_34860).
* Chorismate => 4-Amino-4-deoxychorismate. Chorismate + L-Glutamine <=> 4-Amino-4-deoxychorismate + L-Glutamate (R01716, EC 2.6.1.85). Catalysed by para-aminobenzoate synthetase component II: GCM10025877_15970; para-aminobenzoate synthetase: GCM10025877_31800.
* 4-Amino-4-deoxychorismate => 4-Aminobenzoate. 4-Amino-4-deoxychorismate <=> 4-Aminobenzoate + Pyruvate (R05553, EC 4.1.3.38). Catalysed by 4-amino-4-deoxychorismate lyase: GCM10025877_06640.
* 2,3-Dimethyl-5-phytylquinol <=> gamma-Tocopherol (R07502, EC 5.5.1.24). Catalysed by tocopherol cyclase: GCM10025877_03940.
* 2-Methyl-6-phytylquinol <=> delta-Tocopherol (R07503, EC 5.5.1.24). Catalysed by tocopherol cyclase: GCM10025877_03940.
* Phylloquinone => Phylloquinol. Phylloquinone + NADH + H+ <=> Phylloquinol + NAD+ (R03816, EC 1.6.5.2). Catalysed by NAD(P)H dehydrogenase (quinone): GCM10025877_09720.
* Heme => Heme O. Heme + H2O + trans,trans-Farnesyl diphosphate <=> Heme O + Diphosphate (R07411, EC 2.5.1.141). Catalysed by heme o synthase: ctaB (GCM10025877_34000).
* Heme O => Heme A. Heme O + H2O + 2 Acceptor <=> Heme A + 2 Reduced acceptor (R07412, EC 1.17.99.9). Catalysed by heme a synthase: GCM10025877_33990.
* Menaquinone => Menaquinol. Menaquinone + H+ + NADH <=> Menaquinol + NAD+ (R02964, EC 1.6.5.2). Catalysed by NAD(P)H dehydrogenase (quinone): GCM10025877_09720.
* NAD+ => NADP+. ATP + NAD+ <=> ADP + NADP+ (R00104, EC 2.7.1.23). Catalysed by NAD+ kinase: nadK2 (GCM10025877_30700).
* Dihydrofolate <=> Folate. Dihydrofolate + NAD+ <=> Folate + NADH + H+ (R02235, EC 1.5.1.3). Catalysed by dihydrofolate reductase: GCM10025877_30100.
* Folate => Tetrahydrofolate. Tetrahydrofolate + 2 NAD+ <=> Folate + 2 NADH + 2 H+ (R00937, EC 1.5.1.3). Catalysed by dihydrofolate reductase: GCM10025877_30100.
* Tetrahydrofolate <=> THF-L-glutamate. ATP + Tetrahydrofolate + L-Glutamate <=> ADP + Orthophosphate + THF-L-glutamate (R00942, EC 6.3.2.17). Catalysed by dihydrofolate synthase / folylpolyglutamate synthase: GCM10025877_33840.
* Folate => Tetrahydrofolate. Tetrahydrofolate + 2 NADP+ <=> Folate + 2 NADPH + 2 H+ (R00940, EC 1.5.1.3). Catalysed by dihydrofolate reductase: GCM10025877_30100.
* Dihydrofolate <=> Folate. Dihydrofolate + NADP+ <=> Folate + NADPH + H+ (R02236, EC 1.5.1.3). Catalysed by dihydrofolate reductase: GCM10025877_30100.
* Enzyme N6-(dihydrolipoyl)lysine <=> Enzyme N6-(lipoyl)lysine. Enzyme N6-(dihydrolipoyl)lysine + NAD+ <=> Enzyme N6-(lipoyl)lysine + NADH + H+ (R07618, EC 1.8.1.4). Catalysed by dihydrolipoyl dehydrogenase: pdhD (GCM10025877_32530).
* Pyridoxal <=> Pyridoxal phosphate. ATP + Pyridoxal <=> ADP + Pyridoxal phosphate (R00174, EC 2.7.1.35). Catalysed by pyridoxine kinase: pdxY_1 (GCM10025877_00440), pdxY_2 (GCM10025877_34890).
* L-Methionine => S-Adenosyl-L-methionine. Orthophosphate + Diphosphate + S-Adenosyl-L-methionine <=> ATP + L-Methionine + H2O (R00177, EC 2.5.1.6). Catalysed by S-adenosylmethionine synthetase: metK_1 (GCM10025877_00020), metK_2 (GCM10025877_34460).
* Nicotinamide => Nicotinate. Nicotinamide + H2O <=> Nicotinate + Ammonia (R01268, EC 3.5.1.19). Catalysed by nicotinamidase/pyrazinamidase: pncA (GCM10025877_26480).
* Nicotinate => Nicotinate D-ribonucleotide. Nicotinate D-ribonucleotide + Diphosphate + ADP + Orthophosphate <=> Nicotinate + 5-Phospho-alpha-D-ribose 1-diphosphate + ATP + H2O + H+ (R01724, EC 6.3.4.21). Catalysed by nicotinate phosphoribosyltransferase: GCM10025877_02920.
* Pyridoxine <=> Pyridoxine phosphate. ATP + Pyridoxine <=> ADP + Pyridoxine phosphate (R01909, EC 2.7.1.35). Catalysed by pyridoxine kinase: pdxY_1, pdxY_2.
* L-Cysteine => [Enzyme]-S-sulfanylcysteine. [Enzyme]-cysteine + L-Cysteine <=> [Enzyme]-S-sulfanylcysteine + L-Alanine (R07460, EC 2.8.1.7). Catalysed by cysteine desulfurase: GCM10025877_01230, GCM10025877_03800.
* Octanoic acid => [Lipoyl-carrier protein E2]-N6-octanoyl-L-lysine. ATP + Octanoic acid + Lipoyl-carrier protein E2 <=> [Lipoyl-carrier protein E2]-N6-octanoyl-L-lysine + AMP + Diphosphate (R12429, EC 6.3.1.20). Catalysed by lipoate---protein ligase: GCM10025877_18700.
* 7,8-Dihydrobiopterin => Tetrahydrobiopterin. Tetrahydrobiopterin + NADP+ <=> 7,8-Dihydrobiopterin + NADPH + H+ (R11765, EC 1.5.1.3). Catalysed by dihydrofolate reductase: GCM10025877_30100.
* THF-polyglutamate <=> THF-polyglutamate. ATP + THF-polyglutamate(n) + L-Glutamate <=> ADP + Orthophosphate + THF-polyglutamate(n+1) (R04241, EC 6.3.2.17). Catalysed by dihydrofolate synthase / folylpolyglutamate synthase: GCM10025877_33840.

Modules complete in this genome
* Riboflavin biosynthesis, plants and bacteria, GTP => riboflavin/FMN/FAD (M00125)
* Adenine ribonucleotide biosynthesis, IMP => ADP,ATP (M00049)
* Pyrimidine ribonucleotide biosynthesis, UMP => UDP/UTP,CDP/CTP (M00052)
* NAD biosynthesis, aspartate => quinolinate => NAD (M00115)
* Coenzyme A biosynthesis, pantothenate => CoA (M00120)
* Siroheme biosynthesis, glutamyl-tRNA => siroheme (M00846)
* Lipoic acid biosynthesis, plants and bacteria, octanoyl-ACP => dihydrolipoyl-E2/H (M00881)
* Pyridoxal phosphate biosynthesis, R5P + glyceraldehyde-3P + glutamine => pyridoxal-P (M00916)
